all_models_refined (auz107/DS_Lab): Inorganic Ion Transport and Metabolism
Organism: Escherichia coli
112 reactions and 82 genes.

- silver [cytosol] + H+ [extracellular space] => H+ [cytosol] + silver [extracellular space]. silver transport out via proton antiport, encoded by cusC and cusF and cusB and cusA.
- 2 Aerobactin + FADH2 => 2 aerobactin minus Fe3 + FAD + 2 Fe2+ + 2 H+ in the cytosol. aerobactin reductase, no gene assigned.
- aerobactin minus Fe3 [cytosol] + H+ [periplasm] => H+ [cytosol] + aerobactin minus Fe3 [periplasm]. aerobactin secretion (to periplasm), no gene assigned.
- Fe2+ [cytosol] + H+ [periplasm] => H+ [cytosol] + Fe2+ [periplasm]. iron (Fe+2) transport out via proton antiport (periplasm), encoded by fieF.
- ATP [cytosol] + H2O [cytosol] + Fe2+ [periplasm] => ADP [cytosol] + Fe2+ [cytosol] + H+ [cytosol] + Phosphate [cytosol]. iron (II) transport via ABC system (periplasm), encoded by feoB.
- Fe2+ [periplasm] + H+ [periplasm] => Fe2+ [cytosol] + H+ [cytosol]. iron (II) transport in via proton symport (periplasm), encoded by mntH.
- Fe2+ [periplasm] => Fe2+ [cytosol]. iron (+2) transport in via permease (no H+), encoded by zupT.
- 4 Fe2+ + 4 H+ + O2 => 4 Fe3+ + 2 H2O in the periplasm. ferroxidase (EC 1.16.3.1), encoded by cueO.
- ATP [cytosol] + H2O [cytosol] + Fe3+ [periplasm] => ADP [cytosol] + Fe3+ [cytosol] + H+ [cytosol] + Phosphate [cytosol]. iron (III) transport via ABC system (periplasm to cytoplasm) (EC 3.6.3.30), no gene assigned.
- 2 Aerobactin + Reduced FMN => 2 aerobactin minus Fe3 + 2 Fe2+ + FMN + 2 H+ in the cytosol. aerobactin reductase, no gene assigned.
- 2 Aerobactin + Reduced riboflavin => 2 aerobactin minus Fe3 + 2 Fe2+ + 2 H+ + Riboflavin in the cytosol. aerobactin reductase, no gene assigned.
- aerobactin minus Fe3 + Fe3+ => Aerobactin in the extracellular space. aerobactin Fe-loading reaction (spontaneous), spontaneous (no gene).
- Calcium [cytosol] + H+ [periplasm] => H+ [cytosol] + Calcium [periplasm]. calcium (Ca+2) transport out via proton antiport (periplasm), encoded by chaA.
- Calcium [cytosol] + Sodium [periplasm] <=> Sodium [cytosol] + Calcium [periplasm]. calcium / sodium antiporter (1:1), encoded by yrbG.
- H+ [cytosol] + 2 Chloride [periplasm] => 2 Chloride [cytosol] + H+ [periplasm]. chloride transport out via proton antiport (2:1) (periplasm), encoded by clcA or clcB.
- 2 coprogen + FADH2 => 2 coprogen unloaded (no Fe(III)) + FAD + 2 Fe2+ + 2 H+ in the cytosol. coprogen(Fe(III)) reductase, no gene assigned.
- coprogen unloaded (no Fe(III)) [cytosol] + H+ [periplasm] => H+ [cytosol] + coprogen unloaded (no Fe(III)) [periplasm]. coprogen unloaded secretion, no gene assigned.
- coprogen unloaded (no Fe(III)) [periplasm] + H+ [periplasm] => H+ [cytosol] + coprogen unloaded (no Fe(III)) [extracellular space]. coprogen unloaded secretion (extracellular), no gene assigned.
- coprogen unloaded (no Fe(III)) + Fe3+ => coprogen in the extracellular space. coprogen Fe-loading reaction (spontaneaous), spontaneous (no gene).
- 2 coprogen + Reduced FMN => 2 coprogen unloaded (no Fe(III)) + 2 Fe2+ + FMN + 2 H+ in the cytosol. coprogen(Fe(III)) reductase, no gene assigned.
- 2 coprogen + Reduced riboflavin => 2 coprogen unloaded (no Fe(III)) + 2 Fe2+ + 2 H+ + Riboflavin in the cytosol. coprogen(Fe(III)) reductase, no gene assigned.
- ATP [cytosol] + Cu+ [cytosol] + H2O [cytosol] => ADP [cytosol] + H+ [cytosol] + Phosphate [cytosol] + Cu+ [periplasm]. Copper (Cu +1) ABC transporter (periplasm) (EC 3.6.3.54), encoded by copA.
- 4 Cu+ + 4 H+ + O2 => 4 Cu2+ + 2 H2O in the periplasm. Cuprous Oxidase (Cu+1) (EC 1.16.3), encoded by cueO.
- Cu2+ [periplasm] => Cu2+ [cytosol]. copper transport in via permease (no H+), encoded by zupT.
- ATP [cytosol] + Cu2+ [cytosol] + H2O [cytosol] => ADP [cytosol] + H+ [cytosol] + Phosphate [cytosol] + Cu2+ [periplasm]. Copper (Cu+2) ABC transporter (periplasm) (EC 3.6.3, 3.6.3.4), encoded by zntA.
- Hydrogen cyanide + Thiosulfate => H+ + Sulfite + Thiocyanate in the periplasm. Cyanide sulfurtransferase (periplasmic) (EC 2.8.1.1), encoded by pspE.
- Reduced FMN + Isethionic acid + O2 => FMN + Glycolaldehyde + H+ + H2O + Sulfite in the cytosol. FMNH2-dependent monooxygenase (EC 1.14.14.5), encoded by ssuD.
- Reduced FMN + methanesulfonate + O2 => Formaldehyde + FMN + H+ + H2O + Sulfite in the cytosol. FMNH2-dependent monooxygenase (methanesulfonate) (EC 1.14.14.34, 1.14.14.5, 1.14.14.), encoded by ssuD.
- ethanesulfonate + Reduced FMN + O2 => Acetaldehyde + FMN + H+ + H2O + Sulfite in the cytosol. FMNH2-dependent monooxygenase (ethanesulfonate), encoded by ssuD.
- butanesulfonate + Reduced FMN + O2 => Butanal + FMN + H+ + H2O + Sulfite in the cytosol. FMNH2-dependent monooxygenase (butanesulfonate) (EC 1.14.14.5), encoded by ssuD.
- Reduced FMN + O2 + sulfoacetate => FMN + Glyoxylate + H+ + H2O + Sulfite in the cytosol. FMNH2-dependent monooxygenase (sulfoacetate), encoded by ssuD.
- ATP [cytosol] + H2O [cytosol] + Fe(III)dicitrate [periplasm] => ADP [cytosol] + 2 Citrate [cytosol] + Fe3+ [cytosol] + H+ [cytosol] + Phosphate [cytosol]. iron transport from ferric-dicitrate via ABC system (periplasm), encoded by fecB and fecC and fecD and fecE.
- ATP [cytosol] + H2O [cytosol] + ferric 2,3-dihydroxybenzoylserine [periplasm] => ADP [cytosol] + ferric 2,3-dihydroxybenzoylserine [cytosol] + H+ [cytosol] + Phosphate [cytosol]. ferric 2,3-dihydroxybenzoylserine transport via ABC system (periplasm), encoded by fepB and fepC and fepD and fepG.
- ferric 2,3-dihydroxybenzoylserine => 2,3-dihydroxybenzoylserine + Fe3+ in the cytosol. release of Fe(III) from ferric 2,3-dihydroxybenzoylserine, no gene assigned.
- ATP [cytosol] + H2O [cytosol] + Fe(III)hydroxamate [periplasm] => ADP [cytosol] + Fe(III)hydroxamate [cytosol] + H+ [cytosol] + Phosphate [cytosol]. ferric-dicitrate transport via ABC system (periplasm), encoded by fhuB and fhuC and fhuD.
- FADH2 + 2 Fe(III)hydroxamate => FAD + 2 Fe2+ + 2 Fe(III)hydoxamate, unloaded + 2 H+ in the cytosol. Fe(III)hydroxamate reductase, no gene assigned.
- Fe(III)hydoxamate, unloaded [cytosol] + H+ [periplasm] => H+ [cytosol] + Fe(III)hydoxamate, unloaded [periplasm]. Fe(III)hydroxamate unloaded secretion, no gene assigned.
- Fe(III)hydoxamate, unloaded [periplasm] + H+ [periplasm] => H+ [cytosol] + Fe(III)hydoxamate, unloaded [extracellular space]. Fe(III)hydroxamate unloaded secretion (extracellular), no gene assigned.
- Fe3+ + Fe(III)hydoxamate, unloaded => Fe(III)hydroxamate in the extracellular space. Fe(III) hydroxamate Fe-loading reaction (spontaneaous), spontaneous (no gene).
- 2 Fe(III)hydroxamate + Reduced FMN => 2 Fe2+ + 2 Fe(III)hydoxamate, unloaded + FMN + 2 H+ in the cytosol. Fe(III)hydroxamate reductase, no gene assigned.
- 2 Fe(III)hydroxamate + Reduced riboflavin => 2 Fe2+ + 2 Fe(III)hydoxamate, unloaded + 2 H+ + Riboflavin in the cytosol. Fe(III)hydroxamate reductase, no gene assigned.
- ATP [cytosol] + H2O [cytosol] + Ferrichrome [periplasm] => ADP [cytosol] + Ferrichrome [cytosol] + H+ [cytosol] + Phosphate [cytosol]. ferrichrome transport via ABC system (periplasm) (EC 3.6.3.34), encoded by fhuB and fhuC and fhuD.
- FADH2 + 2 Ferrichrome => FAD + 2 Fe2+ + 2 Ferrichrome minus Fe(III) + 2 H+ in the cytosol. Ferrichrome reductase, no gene assigned.
- Ferrichrome minus Fe(III) [cytosol] + H+ [periplasm] => H+ [cytosol] + Ferrichrome minus Fe(III) [periplasm]. ferrichrome (minus Fe) secretion (to periplasm), no gene assigned.
- Ferrichrome minus Fe(III) [periplasm] + H+ [periplasm] => H+ [cytosol] + Ferrichrome minus Fe(III) [extracellular space]. ferrichrome (minus Fe) secretion (to extracellular), no gene assigned.
- Fe3+ + Ferrichrome minus Fe(III) => Ferrichrome in the extracellular space. ferrichrome Fe(III)-loading reaction (spontaneous), spontaneous (no gene).
- 2 Ferrichrome + Reduced FMN => 2 Fe2+ + 2 Ferrichrome minus Fe(III) + FMN + 2 H+ in the cytosol. Ferrichrome reductase, no gene assigned.
- 2 Ferrichrome + Reduced riboflavin => 2 Fe2+ + 2 Ferrichrome minus Fe(III) + 2 H+ + Riboflavin in the cytosol. Ferrichrome reductase, no gene assigned.
- ATP [cytosol] + H2O [cytosol] + Fe-enterobactin [periplasm] => ADP [cytosol] + Fe-enterobactin [cytosol] + H+ [cytosol] + Phosphate [cytosol]. Fe-enterobactin transport via ABC system (periplasm) (EC 3.6.3.34), encoded by fepB and fepC and fepD and fepG.
- Fe-enterobactin + 3 H2O => 3 2,3-dihydroxybenzoylserine + Fe3+ + 3 H+ in the cytosol. Enterochelin Esterase (Fe containing), encoded by fes.
- FADH2 + 2 Fe-enterobactin => 2 Enterochelin + FAD + 2 Fe2+ + 2 H+ in the cytosol. Fe-enterobactin reduction (Fe(III)-unloading), no gene assigned.
- Enterochelin + 3 H2O => 3 2,3-dihydroxybenzoylserine + 3 H+ in the cytosol. Enterochelin Esterase (EC 3.1.1), encoded by fes.
- 2 Fe-enterobactin + Reduced FMN => 2 Enterochelin + 2 Fe2+ + FMN + 2 H+ in the cytosol. Fe-enterobactin reduction (Fe(III)-unloading), no gene assigned.
- 2 Fe-enterobactin + Reduced riboflavin => 2 Enterochelin + 2 Fe2+ + 2 H+ + Riboflavin in the cytosol. Fe-enterobactin reduction (Fe(III)-unloading), no gene assigned.
- Enterochelin [periplasm] + H+ [periplasm] => H+ [cytosol] + Enterochelin [extracellular space]. enterochelin transport (secretion periplasm), encoded by tolC.
- Enterochelin + Fe3+ => Fe-enterobactin in the extracellular space. enterobactin Fe(III) binding (spontaneous), spontaneous (no gene).
- ATP [cytosol] + H2O [cytosol] + ferroxamine [periplasm] => ADP [cytosol] + ferroxamine [cytosol] + H+ [cytosol] + Phosphate [cytosol]. ferroxamine transport via ABC system (periplasm), encoded by fhuB and fhuC and fhuD.
- FADH2 + 2 ferroxamine => FAD + 2 Fe2+ + 2 ferroxamine minus Fe(3) + 2 H+ in the cytosol. ferroxamine reductase, encoded by fhuF.
- ferroxamine minus Fe(3) [cytosol] + H+ [periplasm] => H+ [cytosol] + ferroxamine minus Fe(3) [periplasm]. ferroxamine (minus Fe3) secretion (to periplasm), no gene assigned.
- ferroxamine minus Fe(3) [periplasm] + H+ [periplasm] => H+ [cytosol] + ferroxamine minus Fe(3) [extracellular space]. ferroxamine (minus Fe3) secretion (to extracellular), no gene assigned.
- Fe3+ + ferroxamine minus Fe(3) => ferroxamine in the extracellular space. ferroxamine Fe3-loading reaction (spontaneous), spontaneous (no gene).
- 2 ferroxamine + Reduced FMN => 2 Fe2+ + 2 ferroxamine minus Fe(3) + FMN + 2 H+ in the cytosol. ferroxamine reductase, encoded by fhuF.
- 2 ferroxamine + Reduced riboflavin => 2 Fe2+ + 2 ferroxamine minus Fe(3) + 2 H+ + Riboflavin in the cytosol. ferroxamine reductase, encoded by fhuF.
- Hydrogen sulfide + 2 O2 => 2 H+ + Sulfate in the cytosol. Hydrogen sulfide oxidation, no gene assigned.
- ATP [cytosol] + H2O [cytosol] + Hg2+ [cytosol] => ADP [cytosol] + H+ [cytosol] + Phosphate [cytosol] + Hg2+ [periplasm]. Mercury (Hg+2) ABC transporter (periplasm), encoded by zntA.
- Hg2+ [cytosol] + H+ [periplasm] => H+ [cytosol] + Hg2+ [periplasm]. mercury (Hg+2) transport out via proton antiport (periplasm), encoded by fieF.
- 2 H+ [cytosol] + magnesium [periplasm] <=> magnesium [cytosol] + 2 H+ [periplasm]. magnesium (Mg+2) transport in/out via proton antiport (periplasm), no gene assigned.
- magnesium [periplasm] => magnesium [cytosol]. magnesium (+2) transport in via diffusion, encoded by corA.
- ATP [cytosol] + H2O [cytosol] + magnesium [periplasm] => ADP [cytosol] + H+ [cytosol] + magnesium [cytosol] + Phosphate [cytosol]. Magnesium (Mg+2) ABC transporter (ubtake, periplasm) (EC 3.6.3.2), encoded by mgtA.
- ATP [cytosol] + H2O [cytosol] + Molybdate [periplasm] => ADP [cytosol] + H+ [cytosol] + Molybdate [cytosol] + Phosphate [cytosol]. molybdate transport via ABC system (periplasm) (EC 3.6.3.29), encoded by (modA and modB and modC) or (cysA and cysU and cysW and sbp) or (cysA and cysP and cysU and cysW).
- Nitrous oxide [periplasm] <=> Nitrous oxide [cytosol]. nitrious oxide transport (diffusion), spontaneous (no gene).
- 2 Sodium [cytosol] + 3 H+ [periplasm] => 3 H+ [cytosol] + 2 Sodium [periplasm]. sodium proton antiporter (H:NA is 1.5) (periplasm), encoded by nhaB.
- Sodium [cytosol] + 2 H+ [periplasm] => 2 H+ [cytosol] + Sodium [periplasm]. sodium proton antiporter (H:NA is 2) (periplasm), encoded by nhaA.
- Sodium [cytosol] + H+ [periplasm] => H+ [cytosol] + Sodium [periplasm]. sodium transport out via proton antiport (cytoplasm to periplasm), encoded by mdfA or chaA.
- Ammonium [periplasm] <=> Ammonium [cytosol]. ammonia reversible transport (periplasm), encoded by amtB (can also be spontaneous).
- Nitric oxide [periplasm] <=> Nitric oxide [cytosol]. NO transport (diffusion), spontaneous (no gene).
- O2 [periplasm] <=> O2 [cytosol]. o2 transport via diffusion (periplasm), spontaneous (no gene).
- H+ [periplasm] + Phosphate [periplasm] <=> H+ [cytosol] + Phosphate [cytosol]. phosphate reversible transport via symport (periplasm), encoded by pitB or pitA.
- ATP [cytosol] + H2O [cytosol] + Phosphate [periplasm] => ADP [cytosol] + H+ [cytosol] + 2 Phosphate [cytosol]. phosphate transport via ABC system (uptake, periplasm) (EC 3.6.3.27), encoded by pstA and pstB and pstC and pstS.
- 2 H+ [periplasm] + Selenate [periplasm] => 2 H+ [cytosol] + Selenate [cytosol]. selenate transport via proton symport (periplasm), encoded by cysA and cysP and cysU and cysW.
- Menaquinol 8 + Selenate => H2O + Menaquinone 8 + selenite in the cytosol. selenate reductase, encoded by ynfE and ynfF and ynfG and ynfH.
- 4 Reduced glutathione + 2 H+ + selenite => Selenodiglutathione + Oxidized glutathione + 3 H2O in the cytosol. selenate glutathione reductase, no gene assigned.
- Selenodiglutathione + H+ + NADPH => Glutathiolselenolate + Reduced glutathione + NADP+ in the cytosol. selenate glutathione reductase II, no gene assigned.
- Glutathiolselenolate + NADPH => Reduced glutathione + NADP+ + Selenide in the cytosol. selenate glutathione reductase III, no gene assigned.
- arsenate + 2 Reduced glutathione => arsenite + Oxidized glutathione + H2O in the cytosol. arsenate reductase (EC 1.20.4.1), encoded by arsC and grxB.
- H+ [periplasm] + selenite [periplasm] => H+ [cytosol] + selenite [cytosol]. selenite transport via proton symport (periplasm), encoded by cysA and cysP and cysU and cysW.
- sulfur dioxide [periplasm] <=> sulfur dioxide [cytosol]. SO2 transport via diffusion (periplasm), spontaneous (no gene).
- H+ [periplasm] + Sulfate [periplasm] => H+ [cytosol] + Sulfate [cytosol]. sulfate transport in via proton symport (periplasm to cytoplasm), encoded by dauA.
- ATP [cytosol] + H2O [cytosol] + Sulfate [periplasm] => ADP [cytosol] + H+ [cytosol] + Phosphate [cytosol] + Sulfate [cytosol]. sulfate transport via ABC system (periplasm) (EC 3.6.3.25), encoded by (cysA and cysP and cysU and cysW) or (modA and modB and modC) or (cysA and cysU and cysW and sbp).
- ATP [cytosol] + H2O [cytosol] + Thiosulfate [periplasm] => ADP [cytosol] + H+ [cytosol] + Phosphate [cytosol] + Thiosulfate [cytosol]. thiosulfate transport via ABC system (periplasm) (EC 3.6.3.25), encoded by (cysA and cysP and cysU and cysW) or (cysA and cysU and cysW and sbp).
- ATP [cytosol] + H2O [cytosol] + tungstate [periplasm] => ADP [cytosol] + H+ [cytosol] + Phosphate [cytosol] + tungstate [cytosol]. tungstate transport via ABC system (periplasm) (EC 3.6.3.55), encoded by modA and modB and modC.
- ATP [cytosol] + Cadmium [cytosol] + H2O [cytosol] => ADP [cytosol] + H+ [cytosol] + Phosphate [cytosol] + Cadmium [periplasm]. Cadmium (Cd+2) ABC transporter (periplasm) (EC 3.6.3.3, 3.6.3.46), encoded by zntA.
- Cadmium [periplasm] => Cadmium [cytosol]. cadmium (+2) transport in via permease (no H+), encoded by zupT.
- Cadmium [cytosol] + H+ [periplasm] => H+ [cytosol] + Cadmium [periplasm]. cadmium (Cd+2) transport out via proton antiport (periplasm), encoded by fieF or zitB.
- ATP [cytosol] + Co2+ [cytosol] + H2O [cytosol] => ADP [cytosol] + H+ [cytosol] + Phosphate [cytosol] + Co2+ [periplasm]. Cobalt (Co+2) ABC transporter (periplasm), encoded by zntA.
- Co2+ [periplasm] => Co2+ [cytosol]. cobalt transport in via permease (no H+), encoded by zupT or corA.
- Co2+ [cytosol] + H+ [periplasm] => H+ [cytosol] + Co2+ [periplasm]. cobalt (Co+2) transport out via proton antiport (periplasm), encoded by zitB or fieF.
- ATP [cytosol] + H2O [cytosol] + potassium [periplasm] => ADP [cytosol] + H+ [cytosol] + potassium [cytosol] + Phosphate [cytosol]. Potassium ABC transporter (periplasm) (EC 3.6.3.10, 3.6.3.12), encoded by (kdpA and kdpB and kdpC) or (kdpA and kdpB and kdpC and kdpF).
- potassium [cytosol] + H+ [periplasm] => H+ [cytosol] + potassium [periplasm]. potassium transport out via proton antiport (periplasm), encoded by chaA or mdfA or kefB or kefC.
- H+ [periplasm] + potassium [periplasm] => H+ [cytosol] + potassium [cytosol]. potassium transport in via proton symport (periplasm), encoded by (sapD and trkA and trkH) or kch or (sapD and trkA and trkG) or kup.
- Mn2+ [cytosol] + H+ [periplasm] => H+ [cytosol] + Mn2+ [periplasm]. manganese (Mn+2) transport out via proton antiport (periplasm), encoded by fieF or zitB.
- Mn2+ [periplasm] => Mn2+ [cytosol]. manganese transport in via permease (no H+), encoded by zupT.
- ATP [cytosol] + H2O [cytosol] + nickel [cytosol] => ADP [cytosol] + H+ [cytosol] + Phosphate [cytosol] + nickel [periplasm]. Nickle (Ni+2) ABC transporter (periplasm) (EC 3.6.3.24), encoded by zntA.
- nickel [periplasm] => nickel [cytosol]. nickel (+2) transport in via permease (no H+), encoded by corA.
- nickel [cytosol] + H+ [periplasm] => H+ [cytosol] + nickel [periplasm]. nickle (Ni+2) transport out via proton antiport (periplasm), encoded by fieF or zitB.
- ATP [cytosol] + H2O [cytosol] + nickel [periplasm] => ADP [cytosol] + H+ [cytosol] + nickel [cytosol] + Phosphate [cytosol]. nickel transport via ABC system (uptake, periplasm) (EC 3.6.3.24), encoded by (nikA and nikB and nikC and nikD and nikE) or mgtA.
- H+ [periplasm] + Nitrite [periplasm] <=> H+ [cytosol] + Nitrite [cytosol]. nitrite transport in via proton symport, reversible (periplasm), encoded by nirC or narK.
- Nitrite [cytosol] + Nitrate [periplasm] => Nitrate [cytosol] + Nitrite [periplasm]. nitrate transport in via nitrite antiport (periplasm), encoded by narK or narU.
- ATP [cytosol] + H2O [cytosol] + Zinc [cytosol] => ADP [cytosol] + H+ [cytosol] + Phosphate [cytosol] + Zinc [periplasm]. Zinc (Zn+2) ABC transporter, efflux (periplasm) (EC 3.6.3.5), encoded by zntA.
- Zinc [periplasm] => Zinc [cytosol]. zinc transport in via permease (no H+), encoded by zupT.
- Zinc [cytosol] + H+ [periplasm] => H+ [cytosol] + Zinc [periplasm]. zinc (Zn+2) transport out via proton antiport (periplasm), encoded by fieF or zitB.
- ATP [cytosol] + H2O [cytosol] + Zinc [periplasm] => ADP [cytosol] + H+ [cytosol] + Phosphate [cytosol] + Zinc [cytosol]. zinc (Zn+2) transport via ABC system (periplasm) (EC 3.6.3.5), encoded by znuA and znuB and znuC.